Pathway: Nucleotide metabolism - Clostridium scatologenes
KEGG pathway csq01232
Organism: Clostridium scatologenes (Prokaryotes > Bacteria > Clostridia > Clostridium)
Projected from a reference pathway through KEGG orthologs, so not all of it need apply to this organism.
Class: Pathway map

[Adenine ribonucleotide degradation, AMP => Urate (module M00958, partly present)]
(1) AMP => IMP. Reaction R00181. No gene is listed for this step.
(2) IMP => Inosine. IMP + H2O <=> Inosine + Orthophosphate (R01126, EC 3.1.3.5). Catalysed by 5'/3'-nucleotidase: CSCA_3597; 2',3'-cyclic-nucleotide 2'-phosphodiesterase / 3'-nucleotidase / 5'-nucleotidase: CSCA_3573.
(3) From the substrate of step 1: AMP => Adenosine. AMP + H2O <=> Adenosine + Orthophosphate (R00183, EC 3.1.3.5). Catalysed by 5'/3'-nucleotidase: CSCA_3597; 2',3'-cyclic-nucleotide 2'-phosphodiesterase / 3'-nucleotidase / 5'-nucleotidase: CSCA_3573.
(4) Adenosine => Inosine. Adenosine + H2O <=> Inosine + Ammonia (R01560, EC 3.5.4.4). Catalysed by adenosine deaminase: CSCA_2655; purine-nucleoside/S-methyl-5'-thioadenosine phosphorylase / adenosine deaminase: CSCA_2861.
(5) Inosine <=> Hypoxanthine. Inosine + Orthophosphate <=> Hypoxanthine + alpha-D-Ribose 1-phosphate (R01863, EC 2.4.2.1). Catalysed by purine-nucleoside phosphorylase: CSCA_4568; purine-nucleoside/S-methyl-5'-thioadenosine phosphorylase / adenosine deaminase: CSCA_2861; purine/pyrimidine-nucleoside phosphorylase: CSCA_0868.
(6) Hypoxanthine => Xanthine. Hypoxanthine + NAD+ + H2O <=> Xanthine + NADH + H+ (R01768, EC 1.17.1.4). Catalysed by xanthine dehydrogenase FAD-binding subunit: CSCA_0230.
(7) Xanthine => Urate. Xanthine + NAD+ + H2O <=> Urate + NADH + H+ (R02103, EC 1.17.1.4). Catalysed by xanthine dehydrogenase FAD-binding subunit: CSCA_0230.

[Guanine ribonucleotide biosynthesis, IMP => GDP,GTP (module M00050, partly present)]
(1) IMP => Xanthosine 5'-phosphate. IMP + NAD+ + H2O <=> Xanthosine 5'-phosphate + NADH + H+ (R01130, EC 1.1.1.205). Catalysed by IMP dehydrogenase: CSCA_4594.
(2) Xanthosine 5'-phosphate => GMP. ATP + Xanthosine 5'-phosphate + Ammonia <=> AMP + Diphosphate + GMP (R01230, EC 6.3.5.2). Catalysed by GMP synthase (glutamine-hydrolysing): CSCA_4595. Alternatively: ATP + Xanthosine 5'-phosphate + L-Glutamine + H2O <=> AMP + Diphosphate + GMP + L-Glutamate (R01231, EC 6.3.5.2). Catalysed by GMP synthase (glutamine-hydrolysing): CSCA_4595.
(3) GMP <=> GDP. ATP + GMP <=> ADP + GDP (R00332, EC 2.7.4.8). Catalysed by guanylate kinase: CSCA_2845.
(4) GDP <=> GTP. Reaction R00330. No gene is listed for this step.

[Pyrimidine deoxyribonucleotide biosynthesis, UDP => dTTP (module M00938, partly present)]
(1) UDP <=> dUDP. dUDP + Thioredoxin disulfide + H2O <=> Thioredoxin + UDP (R02018, EC 1.17.4.1). Catalysed by ribonucleoside-diphosphate reductase alpha chain: CSCA_3644.
(2) dUDP <=> dUTP. Reaction R02331. No gene is listed for this step.
(3) dUTP => dUMP. dUTP + H2O <=> dUMP + Diphosphate (R02100, EC 3.6.1.23). Catalysed by dUTP diphosphatase: CSCA_2737.
(4) dUMP => dTMP. 5,10-Methylenetetrahydrofolate + dUMP + NADPH + H+ <=> Tetrahydrofolate + dTMP + NADP+ (R06613, EC 2.1.1.148). Catalysed by thymidylate synthase (FAD): CSCA_4266.
(5) dTMP => dTDP. ATP + dTMP <=> ADP + dTDP (R02094, EC 2.7.4.9). Catalysed by dTMP kinase: CSCA_4044.
(6) dTDP <=> dTTP. Reaction R02093. No gene is listed for this step.

[Adenine ribonucleotide biosynthesis, IMP => ADP,ATP (module M00049, partly present)]
(1) IMP => N6-(1,2-Dicarboxyethyl)-AMP. GTP + IMP + L-Aspartate <=> GDP + Orthophosphate + N6-(1,2-Dicarboxyethyl)-AMP (R01135, EC 6.3.4.4). Catalysed by adenylosuccinate synthase: CSCA_0804, CSCA_4157.
(2) N6-(1,2-Dicarboxyethyl)-AMP => AMP. N6-(1,2-Dicarboxyethyl)-AMP <=> Fumarate + AMP (R01083, EC 4.3.2.2). Catalysed by adenylosuccinate lyase: CSCA_2756.
(3) AMP <=> ADP. ATP + AMP <=> 2 ADP (R00127, EC 2.7.4.3). Catalysed by adenylate kinase: CSCA_4307.
(4) ADP <=> ATP. Reaction R00331. No gene is listed for this step.

[Pyrimidine ribonucleotide biosynthesis, UMP => UDP/UTP,CDP/CTP (module M00052, partly present)]
(1) UMP <=> UDP. ATP + UMP <=> ADP + UDP (R00158, EC 2.7.4.22). Catalysed by uridylate kinase: CSCA_2790.
(2) UDP <=> UTP. Reaction R00156. No gene is listed for this step.
(3) UTP => CTP. ATP + UTP + Ammonia <=> ADP + Orthophosphate + CTP (R00571, EC 6.3.4.2). Catalysed by CTP synthase: CSCA_3938. Alternatively: ATP + UTP + L-Glutamine + H2O <=> ADP + Orthophosphate + CTP + L-Glutamate (R00573, EC 6.3.4.2). Catalysed by CTP synthase: CSCA_3938.
(4) CTP <=> CDP. Reaction R00570. No gene is listed for this step.

[Guanine ribonucleotide degradation, GMP => Urate (module M00959, partly present)]
(1) GMP => Guanosine. GMP + H2O <=> Guanosine + Orthophosphate (R01227, EC 3.1.3.5). Catalysed by 5'/3'-nucleotidase: CSCA_3597; 2',3'-cyclic-nucleotide 2'-phosphodiesterase / 3'-nucleotidase / 5'-nucleotidase: CSCA_3573.
(2) Guanosine <=> Guanine. Guanosine + Orthophosphate <=> Guanine + alpha-D-Ribose 1-phosphate (R02147, EC 2.4.2.1). Catalysed by purine-nucleoside phosphorylase: CSCA_4568; purine-nucleoside/S-methyl-5'-thioadenosine phosphorylase / adenosine deaminase: CSCA_2861; purine/pyrimidine-nucleoside phosphorylase: CSCA_0868.
(3) Guanine => Xanthine. Guanine + H2O <=> Xanthine + Ammonia (R01676, EC 3.5.4.3). Catalysed by guanine deaminase: CSCA_0222.
(4) Xanthine => Urate. Reaction R02103 (CSCA_0230), as in step 7 of module M00958.

[Further reactions]
  ADP => dADP. dADP + Thioredoxin disulfide + H2O <=> Thioredoxin + ADP (R02017, EC 1.17.4.1). Catalysed by ribonucleoside-diphosphate reductase alpha chain: CSCA_3644.
  GDP => dGDP. dGDP + Thioredoxin disulfide + H2O <=> GDP + Thioredoxin (R02019, EC 1.17.4.1). Catalysed by ribonucleoside-diphosphate reductase alpha chain: CSCA_3644.
  CDP => dCDP. dCDP + Thioredoxin disulfide + H2O <=> Thioredoxin + CDP (R02024, EC 1.17.4.1). Catalysed by ribonucleoside-diphosphate reductase alpha chain: CSCA_3644.
  Adenine <=> AMP. AMP + Diphosphate <=> Adenine + 5-Phospho-alpha-D-ribose 1-diphosphate (R00190, EC 2.4.2.7). Catalysed by adenine phosphoribosyltransferase: CSCA_4866.
  Adenine => Hypoxanthine. Adenine + H2O <=> Hypoxanthine + Ammonia (R01244, EC 3.5.4.2). Catalysed by adenine deaminase: CSCA_0224, CSCA_2080.
  Hypoxanthine => IMP. IMP + Diphosphate <=> Hypoxanthine + 5-Phospho-alpha-D-ribose 1-diphosphate (R01132, EC 2.4.2.8). Catalysed by hypoxanthine phosphoribosyltransferase: CSCA_4241, CSCA_4809.
  dGTP => Deoxyguanosine. dGTP + H2O <=> Deoxyguanosine + Triphosphate (R01856, EC 3.1.5.1). Catalysed by dGTPase: CSCA_3515.
  dGMP => Deoxyguanosine. dGMP + H2O <=> Deoxyguanosine + Orthophosphate (R01968, EC 3.1.3.5). Catalysed by 5'/3'-nucleotidase: CSCA_3597; 2',3'-cyclic-nucleotide 2'-phosphodiesterase / 3'-nucleotidase / 5'-nucleotidase: CSCA_3573.
  Deoxyguanosine <=> Guanine. Deoxyguanosine + Orthophosphate <=> Guanine + 2-Deoxy-D-ribose 1-phosphate (R01969, EC 2.4.2.1). Catalysed by purine-nucleoside phosphorylase: CSCA_4568.
  Guanine => GMP. GMP + Diphosphate <=> Guanine + 5-Phospho-alpha-D-ribose 1-diphosphate (R01229, EC 2.4.2.22, 2.4.2.8). Catalysed by hypoxanthine phosphoribosyltransferase: CSCA_4241, CSCA_4809; xanthine phosphoribosyltransferase: CSCA_1719.
  dGMP <=> dGDP. ATP + dGMP <=> ADP + dGDP (R02090, EC 2.7.4.8). Catalysed by guanylate kinase: CSCA_2845.
  Uracil => UMP. UMP + Diphosphate <=> Uracil + 5-Phospho-alpha-D-ribose 1-diphosphate (R00966, EC 2.4.2.9). Catalysed by uracil phosphoribosyltransferase: CSCA_3924; pyrimidine operon attenuation protein / uracil phosphoribosyltransferase: CSCA_3100.
  UMP => Uridine. UMP + H2O <=> Uridine + Orthophosphate (R00963, EC 3.1.3.5). Catalysed by 5'/3'-nucleotidase: CSCA_3597; 2',3'-cyclic-nucleotide 2'-phosphodiesterase / 3'-nucleotidase / 5'-nucleotidase: CSCA_3573.
  Uridine => UMP. ATP + Uridine <=> ADP + UMP (R00964, EC 2.7.1.48). Catalysed by uridine kinase: CSCA_2875, CSCA_3871.
  Uridine => UMP. GTP + Uridine <=> GDP + UMP (R00968, EC 2.7.1.48). Catalysed by uridine kinase: CSCA_2875, CSCA_3871.
  Uridine <=> Uracil. Uridine + Orthophosphate <=> Uracil + alpha-D-Ribose 1-phosphate (R01876, EC 2.4.2.2, 2.4.2.3). Catalysed by pyrimidine-nucleoside phosphorylase: CSCA_3781; uridine phosphorylase: CSCA_1558, CSCA_2079; purine/pyrimidine-nucleoside phosphorylase: CSCA_0868.
  CMP => Cytidine. CMP + H2O <=> Cytidine + Orthophosphate (R00511, EC 3.1.3.5). Catalysed by 5'/3'-nucleotidase: CSCA_3597; 2',3'-cyclic-nucleotide 2'-phosphodiesterase / 3'-nucleotidase / 5'-nucleotidase: CSCA_3573.
  Cytidine => CMP. ATP + Cytidine <=> ADP + CMP (R00513, EC 2.7.1.48). Catalysed by uridine kinase: CSCA_2875, CSCA_3871.
  CMP <=> CDP. ATP + CMP <=> ADP + CDP (R00512, EC 2.7.4.25). Catalysed by CMP/dCMP kinase: CSCA_1361.
  Cytidine => CMP. GTP + Cytidine <=> GDP + CMP (R00517, EC 2.7.1.48). Catalysed by uridine kinase: CSCA_2875, CSCA_3871.
  Cytidine => Uridine. Cytidine + H2O <=> Uridine + Ammonia (R01878, EC 3.5.4.5). Catalysed by cytidine deaminase: CSCA_3784.
  Cytidine <=> Cytosine. Cytidine + Orthophosphate <=> Cytosine + alpha-D-Ribose 1-phosphate (R02296, EC 2.4.2.2). Catalysed by pyrimidine-nucleoside phosphorylase: CSCA_3781; purine/pyrimidine-nucleoside phosphorylase: CSCA_0868.
  dCMP => dUMP. dCMP + H2O <=> dUMP + Ammonia (R01663, EC 3.5.4.12). Catalysed by dCMP deaminase: CSCA_3922.
  dUMP => dUDP. ATP + dUMP <=> ADP + dUDP (R02098, EC 2.7.4.9). Catalysed by dTMP kinase: CSCA_4044.
  dUMP => Deoxyuridine. dUMP + H2O <=> Deoxyuridine + Orthophosphate (R02102, EC 3.1.3.5). Catalysed by 5'/3'-nucleotidase: CSCA_3597; 2',3'-cyclic-nucleotide 2'-phosphodiesterase / 3'-nucleotidase / 5'-nucleotidase: CSCA_3573.
  Deoxyuridine => dUMP. ATP + Deoxyuridine <=> ADP + dUMP (R02099, EC 2.7.1.21). Catalysed by thymidine kinase: CSCA_3934.
  dCMP => Deoxycytidine. dCMP + H2O <=> Deoxycytidine + Orthophosphate (R01664, EC 3.1.3.5). Catalysed by 5'/3'-nucleotidase: CSCA_3597; 2',3'-cyclic-nucleotide 2'-phosphodiesterase / 3'-nucleotidase / 5'-nucleotidase: CSCA_3573.
  dCMP <=> dCDP. ATP + dCMP <=> ADP + dCDP (R01665, EC 2.7.4.25). Catalysed by CMP/dCMP kinase: CSCA_1361.
  Deoxycytidine => Deoxyuridine. Deoxycytidine + H2O <=> Deoxyuridine + Ammonia (R02485, EC 3.5.4.5). Catalysed by cytidine deaminase: CSCA_3784.
  dTMP => Thymidine. dTMP + H2O <=> Thymidine + Orthophosphate (R01569, EC 3.1.3.5). Catalysed by 5'/3'-nucleotidase: CSCA_3597; 2',3'-cyclic-nucleotide 2'-phosphodiesterase / 3'-nucleotidase / 5'-nucleotidase: CSCA_3573.
  Thymidine => dTMP. ATP + Thymidine <=> ADP + dTMP (R01567, EC 2.7.1.21). Catalysed by thymidine kinase: CSCA_3934.
  Thymidine <=> Thymine. Thymidine + Orthophosphate <=> Thymine + 2-Deoxy-D-ribose 1-phosphate (R01570, EC 2.4.2.2). Catalysed by pyrimidine-nucleoside phosphorylase: CSCA_3781; purine/pyrimidine-nucleoside phosphorylase: CSCA_0868.
  dTTP => dTMP. dTTP + H2O <=> dTMP + Diphosphate (R11323, EC 3.6.1.-). Catalysed by nucleoside triphosphate pyrophosphatase: CSCA_4957.
  Adenosine <=> Adenine. Adenosine + Orthophosphate <=> Adenine + alpha-D-Ribose 1-phosphate (R01561, EC 2.4.2.1). Catalysed by purine-nucleoside phosphorylase: CSCA_4568; purine-nucleoside/S-methyl-5'-thioadenosine phosphorylase / adenosine deaminase: CSCA_2861; purine/pyrimidine-nucleoside phosphorylase: CSCA_0868.
  Xanthine => Xanthosine 5'-phosphate. Xanthosine 5'-phosphate + Diphosphate <=> Xanthine + 5-Phospho-alpha-D-ribose 1-diphosphate (R02142, EC 2.4.2.22, 2.4.2.8). Catalysed by hypoxanthine phosphoribosyltransferase: CSCA_4241, CSCA_4809; xanthine phosphoribosyltransferase: CSCA_1719.
  Xanthosine 5'-phosphate => Xanthosine. Xanthosine 5'-phosphate + H2O <=> Xanthosine + Orthophosphate (R02719, EC 3.1.3.5). Catalysed by 5'/3'-nucleotidase: CSCA_3597; 2',3'-cyclic-nucleotide 2'-phosphodiesterase / 3'-nucleotidase / 5'-nucleotidase: CSCA_3573.
  Xanthosine <=> Xanthine. Xanthosine + Orthophosphate <=> Xanthine + alpha-D-Ribose 1-phosphate (R02297, EC 2.4.2.1). Catalysed by purine-nucleoside phosphorylase: CSCA_4568; purine/pyrimidine-nucleoside phosphorylase: CSCA_0868.
  ATP => ADP. ATP + H2O <=> ADP + Orthophosphate (R00086, EC 3.6.1.15). Catalysed by nucleoside-triphosphatase: CSCA_2473.
  ATP => dATP. ATP + Formate <=> dATP + CO2 + H2O (R11634, EC 1.1.98.6). Catalysed by ribonucleoside-triphosphate reductase (formate): CSCA_3999.
  GTP => dGTP. GTP + Formate <=> dGTP + CO2 + H2O (R11633, EC 1.1.98.6). Catalysed by ribonucleoside-triphosphate reductase (formate): CSCA_3999.
  UTP => UMP. UTP + H2O <=> UMP + Diphosphate (R00662, EC 3.6.1.-). Catalysed by nucleoside triphosphate pyrophosphatase: CSCA_4957.
  UTP => dUTP. UTP + Formate <=> dUTP + CO2 + H2O (R11635, EC 1.1.98.6). Catalysed by ribonucleoside-triphosphate reductase (formate): CSCA_3999.
  CTP => CMP. CTP + H2O <=> CMP + Diphosphate (R00515, EC 3.6.1.-). Catalysed by nucleoside triphosphate pyrophosphatase: CSCA_4957.
  CTP => dCTP. CTP + Formate <=> dCTP + CO2 + H2O (R11636, EC 1.1.98.6). Catalysed by ribonucleoside-triphosphate reductase (formate): CSCA_3999.
  XTP => Xanthosine 5'-phosphate. XTP + H2O <=> Xanthosine 5'-phosphate + Diphosphate (R02720, EC 3.6.1.66). Catalysed by XTP/dITP diphosphohydrolase: CSCA_4621.
  dITP => 2'-Deoxyinosine 5'-phosphate. dITP + H2O <=> 2'-Deoxyinosine 5'-phosphate + Diphosphate (R03531, EC 3.6.1.66). Catalysed by XTP/dITP diphosphohydrolase: CSCA_4621.
  2'-Deoxyinosine 5'-phosphate => Deoxyinosine. 2'-Deoxyinosine 5'-phosphate + H2O <=> Deoxyinosine + Orthophosphate (R12958, EC 3.1.3.5). Catalysed by 5'/3'-nucleotidase: CSCA_3597; 2',3'-cyclic-nucleotide 2'-phosphodiesterase / 3'-nucleotidase / 5'-nucleotidase: CSCA_3573.
  Deoxyinosine <=> Hypoxanthine. Deoxyinosine + Orthophosphate <=> Hypoxanthine + 2-Deoxy-D-ribose 1-phosphate (R02748, EC 2.4.2.1). Catalysed by purine-nucleoside phosphorylase: CSCA_4568.
  dAMP <=> dADP. ATP + dAMP <=> ADP + dADP (R01547, EC 2.7.4.3). Catalysed by adenylate kinase: CSCA_4307.
  dAMP => Deoxyadenosine. dAMP + H2O <=> Deoxyadenosine + Orthophosphate (R02088, EC 3.1.3.5). Catalysed by 5'/3'-nucleotidase: CSCA_3597; 2',3'-cyclic-nucleotide 2'-phosphodiesterase / 3'-nucleotidase / 5'-nucleotidase: CSCA_3573.
  Deoxyadenosine => Deoxyinosine. Deoxyadenosine + H2O <=> Deoxyinosine + Ammonia (R02556, EC 3.5.4.4). Catalysed by adenosine deaminase: CSCA_2655.
  Deoxyadenosine <=> Adenine. Deoxyadenosine + Orthophosphate <=> Adenine + 2-Deoxy-D-ribose 1-phosphate (R02557, EC 2.4.2.1). Catalysed by purine-nucleoside phosphorylase: CSCA_4568.
